One subsystem of EMBL GEMs Lachnoanaerobaculum saburreum DNF00896, a genome-scale metabolic model of Lachnoanaerobaculum saburreum DNF00896: 9 reactions and 7 genes.
The model file names no subsystems; reactions are grouped by the subsystem or pathway that their identifiers have in BiGG, VMH, KEGG or MetaCyc, so a group may be only a fragment of its pathway.

- Acetate + ATP <-> Acetyl phosphate + ADP in the cytosol. Acetate kinase (EC 2.7.2.15), encoded by WP_060932294.1.
- Acetyl-CoA + Phosphate <-> Acetyl phosphate + CoA in the cytosol. Phosphotransacetylase (EC 2.3.1.8), encoded by WP_060932293.1.
- Acetol + H+ + NADPH -> (S)-Propane-1,2-diol + NADP+ in the cytosol. Aldose reductase (acetol), no gene assigned.
- Reduced glutathione + D-Lactaldehyde + NAD+ <-> H+ + (R)-S-Lactoylglutathione + NADH in the cytosol. D-Lactaldehyde NAD+ oxidoreductase (glutathione-formylating), no gene assigned.
- H+ + Oxaloacetate -> CO2 + Pyruvate in the cytosol. Oxaloacetate decarboxylase (EC 4.1.1.3), encoded by WP_060931574.1 or (WP_060931573.1 and WP_060931574.1).
- CoA + Pyruvate -> Acetyl-CoA + Formate in the cytosol. Pyruvate formate lyase (EC 2.3.1.54), encoded by WP_060932159.1 or (WP_060932159.1 and WP_060932160.1).
- Acetaldehyde + CoA + NAD+ <-> Acetyl-CoA + H+ + NADH in the cytosol. Acetaldehyde dehydrogenase (acetylating) (EC 1.2.1.10), encoded by WP_060930244.1.
- Acetyl-CoA + 2 H+ + 2 NADH -> CoA + Ethanol + 2 NAD+ in the cytosol. Acetaldehyde dehydrogenase, encoded by WP_060930244.1.
- Ethanol + NAD+ <-> Acetaldehyde + H+ + NADH in the cytosol. Alcohol dehydrogenase (ethanol) (EC 1.1.1.71), encoded by WP_060930244.1.

Subsystem: Pyruvate metabolism